One subsystem of GCA_000828055.2 (dienerlab/2026_strain_course), a genome-scale metabolic model of an organism or community that the file does not name: 6 reactions and 9 genes.

1. meso-2,6-diaminoheptanedioate carboxy-lyase (L-lysine-forming), EC 4.1.1.20
   H+ + meso-2,6-Diaminopimelate => CO2 + L-Lysine  (cytosol)
   Genes: CP010523_2_859

2. ATP:L-aspartate 4-phosphotransferase, EC 2.7.2.4
   ATP + L-Aspartate <=> ADP + 4-Phospho-L-aspartate  (cytosol)
   Genes: CP010523_2_4378 or CP010523_2_4824 or CP010523_2_4977

3. L-Aspartate-4-semialdehyde:NADP+ oxidoreductase (phosphorylating), EC 1.2.1.11
   Phosphate + NADP + L-Aspartate4-semialdehyde <=> H+ + NADPH + 4-Phospho-L-aspartate  (cytosol)
   Genes: CP010523_2_1402 or CP010523_2_2455 or CP010523_2_310

4. L-Aspartate-4-semialdehyde hydro-lyase (adding pyruvate and cyclizing), EC 4.3.3.7
   Pyruvate + L-Aspartate4-semialdehyde => H2O + H+ + (2S,4S)-4-Hydroxy-2,3,4,5-tetrahydrodipicolinate  (cytosol)
   Genes: CP010523_2_1300

5. 2,3,4,5-Tetrahydrodipicolinate:NAD+ oxidoreductase, EC 1.17.1.8
   H+ + NADH + (2S,4S)-4-Hydroxy-2,3,4,5-tetrahydrodipicolinate => H2O + NAD + tetrahydrodipicolinate  (cytosol)
   Genes: CP010523_2_4341

6. 2,3,4,5-Tetrahydrodipicolinate:NADP+ oxidoreductase, EC 1.17.1.8
   H+ + NADPH + (2S,4S)-4-Hydroxy-2,3,4,5-tetrahydrodipicolinate => H2O + NADP + tetrahydrodipicolinate  (cytosol)
   Genes: CP010523_2_4341

Genes: CP010523_2_859, CP010523_2_4378, CP010523_2_4824, CP010523_2_4977, CP010523_2_1402, CP010523_2_2455, CP010523_2_310, CP010523_2_1300, CP010523_2_4341

Subsystem: L-lysine biosynthesis III